protein (wtscott31/megasphaera-mjr8396c-gem): L-methionine degradation II
Organism: an organism or community that the file does not name
5 reactions and 5 genes.

reaction | equation | compartment | EC | gene rule | PMID
L-methionine methanethiol-lyase (deaminating;2-oxobutanoate-forming) | H2O + L-Methionine → NH3 + MTTL + 2-Oxobutyrate | cytosol | 4.4.1.11 | WP_003808298.1 or WP_003808765.1 or WP_021913732.1 or WP_130081990.1 | -
Selenomethionine methanethiol-lyase (deaminating) | H2O + Selenomethionine ⇌ NH3 + 2-Oxobutyrate + Methaneselenol | cytosol | 4.4.1.1 | WP_003808298.1 or WP_003808765.1 or WP_003808927.1 or WP_021913732.1 or WP_130081990.1 | -
L-methionine methanethiol-lyase | L-Methionine ⇌ MTTL + 2-Aminobut-2-enoate | cytosol | 4.4.1.11 | WP_003808298.1 or WP_003808765.1 or WP_021913732.1 or WP_130081990.1 | -
2-Aminobut-2-enoate aminohydrolase (spontaneous) | H2O + 2-Aminobut-2-enoate → NH3 + 2-Oxobutyrate | cytosol | 4.4.1.1 | WP_003808298.1 or WP_003808765.1 or WP_003808927.1 or WP_021913732.1 or WP_130081990.1 | -
2-iminopropanoate deaminase | H2O + 2-iminiopropanoate → Pyruvate + NH3 | cytosol | 3.5.99.10 | - | -